Tropane, piperidine and pyridine alkaloid biosynthesis in Haemophilus influenzae (strain PittEE)
Subsystem of Path2Models BMID000000142048, a genome-scale metabolic model of Haemophilus influenzae (strain PittEE). It holds 2 reactions and 6 genes.
The model assigns no subsystems; reactions are grouped by the KEGG pathway of their KEGG reaction, so a group may be only a fragment of its pathway. Arrows are two-way because the pipeline did not curate directions.

1. L-Phenylalanine:2-oxoglutarate aminotransferase (MNXR32168_i), EC 2.6.1.1, 2.6.1.24, 2.6.1.42, 2.6.1.5, 2.6.1.57, 2.6.1.58, 2.6.1.60, 2.6.1.7, 2.6.1.9
   2-oxoglutarate + L-phenylalanine ⇌ keto-phenylpyruvate + L-glutamate  (intracellular)
   Genes: CGSHiEE_00640 or CGSHiEE_05750 or MetaCyc_GJDD_1211_MONOMER or MetaCyc_GJDD_308_MONOMER or MetaCyc_GJDD_1075_MONOMER or MetaCyc_GJDD_1077_MONOMER

2. L-phenylalanine:pyruvate aminotransferase (MNXR8072_i), EC 2.6.1.58
   pyruvate + L-phenylalanine ⇌ keto-phenylpyruvate + L-alanine zwitterion  (intracellular)
   Genes: CGSHiEE_00640 or CGSHiEE_05750